A KEGG organism pathway
Organism: Vitreoscilla stercoraria (Prokaryotes > Bacteria > Betaproteobacteria > Vitreoscilla) (part 2 of 2)
Projected from a reference pathway through KEGG orthologs, so not all of it need apply to this organism.

Further reactions:
- Anthraniloyl-CoA <=> 2-Methylquinolin-4-ol. Anthraniloyl-CoA + 2 Malonyl-CoA <=> 2-Methylquinolin-4-ol + 3 CO2 + 3 CoA (R12049, EC 2.3.1.-). Catalysed by acyl carrier protein: acpP (LVJ81_02775).
- Indoleglycerol phosphate <=> Indole. Indoleglycerol phosphate <=> Indole + D-Glyceraldehyde 3-phosphate (R02340, EC 4.2.1.20). Catalysed by tryptophan synthase alpha chain: trpA; tryptophan synthase beta chain: trpB.
- L-Methionine <=> S-Adenosyl-L-methionine. Orthophosphate + Diphosphate + S-Adenosyl-L-methionine <=> ATP + L-Methionine + H2O (R00177, EC 2.5.1.6). Catalysed by S-adenosylmethionine synthetase: metK (LVJ81_00635).
- 3-Methyl-2-oxobutanoic acid <=> 2-Dehydropantoate. 5,10-Methylenetetrahydrofolate + 3-Methyl-2-oxobutanoic acid + H2O <=> Tetrahydrofolate + 2-Dehydropantoate (R01226, EC 2.1.2.11). Catalysed by 3-methyl-2-oxobutanoate hydroxymethyltransferase: panB (LVJ81_09455).
- (R)-Pantoate + beta-Alanine <=> Pantothenate. ATP + (R)-Pantoate + beta-Alanine <=> AMP + Diphosphate + Pantothenate (R02473, EC 6.3.2.1). Catalysed by pantoate--beta-alanine ligase: panC (LVJ81_09450).
- Prephenate <=> L-Arogenate. Oxaloacetate + L-Arogenate <=> L-Aspartate + Prephenate (R01731, EC 2.6.1.57). Catalysed by aromatic-amino-acid transaminase: LVJ81_02785.
- L-Arogenate <=> L-Phenylalanine. L-Arogenate <=> L-Phenylalanine + H2O + CO2 (R00691, EC 4.2.1.51). Catalysed by chorismate mutase / prephenate dehydratase: pheA.
- L-Glutamate + L-Cysteine => gamma-L-Glutamyl-L-cysteine. ATP + L-Glutamate + L-Cysteine <=> ADP + Orthophosphate + gamma-L-Glutamyl-L-cysteine (R00894, EC 6.3.2.2). Catalysed by glutamate---cysteine ligase: gshA (LVJ81_07020).
- trans,trans-Farnesyl diphosphate <=> di-trans,poly-cis-Undecaprenyl diphosphate. trans,trans-Farnesyl diphosphate + 8 Isopentenyl diphosphate <=> di-trans,poly-cis-Undecaprenyl diphosphate + 8 Diphosphate (R06447, EC 2.5.1.31). Catalysed by undecaprenyl diphosphate synthase: LVJ81_11040.
- trans,trans-Farnesyl diphosphate <=> all-trans-Octaprenyl diphosphate. trans,trans-Farnesyl diphosphate + 5 Isopentenyl diphosphate <=> all-trans-Octaprenyl diphosphate + 5 Diphosphate (R09248, EC 2.5.1.90). Catalysed by octaprenyl-diphosphate synthase: LVJ81_10215.
- S-Farnesyl protein <=> Protein C-terminal S-farnesyl-L-cysteine. S-Farnesyl protein + H2O <=> Protein C-terminal S-farnesyl-L-cysteine + Peptide (R09845, EC 3.4.24.84). Catalysed by STE24 endopeptidase: LVJ81_10140.
- Acyl-carrier protein + Malonyl-CoA <=> Malonyl-[acyl-carrier protein]. Malonyl-CoA + Acyl-carrier protein <=> CoA + Malonyl-[acyl-carrier protein] (R01626, EC 2.3.1.39). Catalysed by [acyl-carrier-protein] S-malonyltransferase: fabD (LVJ81_03350).
- Acetyl-CoA <=> Malonyl-CoA. ATP + Acetyl-CoA + HCO3- <=> ADP + Orthophosphate + Malonyl-CoA (R00742, EC 6.4.1.2). Catalysed by acetyl-CoA carboxylase, biotin carboxylase subunit: accC (LVJ81_05280); acetyl-CoA carboxylase carboxyl transferase subunit alpha: LVJ81_08955; acetyl-CoA carboxylase carboxyl transferase subunit beta: accD (LVJ81_10090); acetyl-CoA carboxylase biotin carboxyl carrier protein: accB (LVJ81_05285).
- Acetaldehyde <=> Acetate. Acetaldehyde + NAD+ + H2O <=> Acetate + NADH + H+ (R00710, EC 1.2.1.3). Catalysed by aldehyde dehydrogenase (NAD+): LVJ81_10540.
- Acetate <=> Acetyl-CoA. ATP + Acetate + CoA <=> AMP + Diphosphate + Acetyl-CoA (R00235, EC 6.2.1.1). Catalysed by acetyl-CoA synthetase: acs (LVJ81_08140).
- Propanoyl-CoA + Acetyl-CoA <=> 2-Methylacetoacetyl-CoA. Propanoyl-CoA + Acetyl-CoA <=> CoA + 2-Methylacetoacetyl-CoA (R00927, EC 2.3.1.16). Catalysed by acetyl-CoA acyltransferase: LVJ81_10850.
- Acetaldehyde <=> Acetate. Acetaldehyde + NADP+ + H2O <=> Acetate + NADPH + H+ (R00711, EC 1.2.1.-). Catalysed by aldehyde dehydrogenase: LVJ81_00665.
- Malonyl-CoA <=> Dodecanoyl-[acyl-carrier protein]. Malonyl-CoA + Acetyl-CoA <=> Dodecanoyl-[acyl-carrier protein] (R11671). Catalysed by 3-oxoacyl-[acyl-carrier protein] reductase: fabG (LVJ81_01365), LVJ81_03260, fabG (LVJ81_03355); enoyl-[acyl-carrier protein] reductase I: fabI (LVJ81_07235); [acyl-carrier-protein] S-malonyltransferase: fabD.
- Pyruvate <=> Phosphoenolpyruvate. ATP + Pyruvate + H2O <=> AMP + Phosphoenolpyruvate + Orthophosphate (R00199, EC 2.7.9.2). Catalysed by pyruvate, water dikinase: ppsA (LVJ81_02575).
- Pyruvate <=> Acetyl-CoA. Pyruvate + CoA + NAD+ <=> Acetyl-CoA + CO2 + NADH + H+ (R00209, EC 1.2.1.104). Catalysed by pyruvate dehydrogenase E1 component: aceE (LVJ81_04380); dihydrolipoyl dehydrogenase: LVJ81_01170, lpdA; pyruvate dehydrogenase E2 component (dihydrolipoyllysine-residue acetyltransferase): aceF (LVJ81_04385).
- 4-Coumarate <=> 4-Hydroxystyrene. 4-Coumarate <=> 4-Hydroxystyrene + CO2 (R02952, EC 4.1.1.102). Catalysed by flavin prenyltransferase: LVJ81_08170.
- Feruloyl-CoA <=> 4-Hydroxy-3-methoxyphenyl-beta-hydroxypropanoyl-CoA. Feruloyl-CoA + H2O <=> 4-Hydroxy-3-methoxyphenyl-beta-hydroxypropanoyl-CoA (R05772, EC 4.1.2.61). Catalysed by feruloyl-CoA hydratase/lyase: LVJ81_05620.
- 4-Hydroxy-3-methoxyphenyl-beta-hydroxypropanoyl-CoA <=> 4-Hydroxy-3-methoxy-benzaldehyde. 4-Hydroxy-3-methoxyphenyl-beta-hydroxypropanoyl-CoA <=> 4-Hydroxy-3-methoxy-benzaldehyde + Acetyl-CoA (R05773, EC 4.1.2.61). Catalysed by feruloyl-CoA hydratase/lyase: LVJ81_05620.
- Sinapyl alcohol <=> Syringyl lignin (R03919, EC 1.11.1.21). Catalysed by catalase-peroxidase: katG (LVJ81_00795).
- (S)-4-Hydroxymandelate <=> 4-Hydroxyphenylglyoxylate. (S)-4-Hydroxymandelate + Oxygen <=> 4-Hydroxyphenylglyoxylate + Hydrogen peroxide (R06633, EC 1.1.3.46). Catalysed by 4-hydroxymandelate oxidase: LVJ81_12130.
- L-Tyrosine <=> 3-(4-Hydroxyphenyl)pyruvate. L-Tyrosine + 2-Oxoglutarate <=> 3-(4-Hydroxyphenyl)pyruvate + L-Glutamate (R00734, EC 2.6.1.57, 2.6.1.9). Catalysed by histidinol-phosphate aminotransferase: hisC; aromatic-amino-acid transaminase: LVJ81_02785.
- Coniferyl alcohol <=> Guaiacyl lignin (R02596, EC 1.11.1.21). Catalysed by catalase-peroxidase: katG.
- 4-Coumaryl alcohol <=> p-Hydroxyphenyl lignin (R04007, EC 1.11.1.21). Catalysed by catalase-peroxidase: katG.
- Dimethylallyl diphosphate <=> tRNA containing 6-isopentenyladenosine. Dimethylallyl diphosphate + tRNA adenine <=> Diphosphate + tRNA containing 6-isopentenyladenosine (R01122, EC 2.5.1.75). Catalysed by tRNA dimethylallyltransferase: miaA (LVJ81_08005).
- Dimethylallyl diphosphate <=> 1-Hydroxy-2-methyl-2-butenyl 4-diphosphate. Dimethylallyl diphosphate + 2 Oxidized ferredoxin + H2O <=> 1-Hydroxy-2-methyl-2-butenyl 4-diphosphate + 2 Reduced ferredoxin + 2 H+ (R08210, EC 1.17.7.4). Catalysed by 4-hydroxy-3-methylbut-2-en-1-yl diphosphate reductase: ispH.
- Menaquinone <=> Menaquinol. Menaquinone + H+ + NADH <=> Menaquinol + NAD+ (R02964, EC 1.6.5.2). Catalysed by NAD(P)H dehydrogenase (quinone): wrbA (LVJ81_01085).
- Phylloquinol <=> Phylloquinone. Phylloquinone + NADH + H+ <=> Phylloquinol + NAD+ (R03816, EC 1.6.5.2). Catalysed by NAD(P)H dehydrogenase (quinone): wrbA.
- 2-Oxoglutarate <=> Succinyl-CoA. 2-Oxoglutarate + CoA + NAD+ <=> Succinyl-CoA + CO2 + NADH + H+ (R08549, EC 1.2.1.105). Catalysed by 2-oxoglutarate dehydrogenase E1 component: LVJ81_01320; dihydrolipoyl dehydrogenase: LVJ81_01170, lpdA; 2-oxoglutarate dehydrogenase E2 component (dihydrolipoamide succinyltransferase): odhB (LVJ81_01325).
- L-Glutamate <=> 2-Oxoglutarate. 2 L-Glutamate + NADP+ <=> L-Glutamine + 2-Oxoglutarate + NADPH + H+ (R00114, EC 1.4.1.13). Catalysed by glutamate synthase (NADPH) large chain: gltB (LVJ81_05830); glutamate synthase (NADPH) small chain: LVJ81_05825.
- L-Glutamate <=> L-Glutamyl 5-phosphate. ATP + L-Glutamate <=> ADP + L-Glutamyl 5-phosphate (R00239, EC 2.7.2.11). Catalysed by glutamate 5-kinase: proB (LVJ81_11805).
- L-Glutamate <=> N-Acetyl-L-glutamate. Acetyl-CoA + L-Glutamate <=> CoA + N-Acetyl-L-glutamate (R00259, EC 2.3.1.1). Catalysed by glutamate N-acetyltransferase / amino-acid N-acetyltransferase: argJ (LVJ81_02905); amino-acid N-acetyltransferase: argA (LVJ81_05265).
- N-Acetyl-L-glutamate <=> N-Acetyl-L-glutamate 5-phosphate. ATP + N-Acetyl-L-glutamate <=> ADP + N-Acetyl-L-glutamate 5-phosphate (R02649, EC 2.7.2.8). Catalysed by acetylglutamate kinase: argB (LVJ81_05875).
- Uroporphyrinogen I <=> Coproporphyrinogen I. Uroporphyrinogen I <=> Coproporphyrinogen I + 4 CO2 (R04972, EC 4.1.1.37). Catalysed by uroporphyrinogen decarboxylase: hemE.
- Heme <=> Heme O. Heme + H2O + trans,trans-Farnesyl diphosphate <=> Heme O + Diphosphate (R07411, EC 2.5.1.141). Catalysed by heme o synthase: cyoE (LVJ81_03235).
- Heme <=> 5-Oxo-delta-bilirubin. Heme + 5 Reduced acceptor + 4 Oxygen <=> 5-Oxo-delta-bilirubin + Fe2+ + Formaldehyde + 5 Acceptor + 4 H2O (R10468, EC 1.14.99.48). Catalysed by heme oxygenase (staphylobilin-producing): LVJ81_01930.
- 3-Phospho-D-glycerate <=> 3-Phospho-D-glyceroyl phosphate. ATP + 3-Phospho-D-glycerate <=> ADP + 3-Phospho-D-glyceroyl phosphate (R01512, EC 2.7.2.3). Catalysed by phosphoglycerate kinase: LVJ81_00295.
- L-Serine <=> Pyruvate. L-Serine <=> Pyruvate + Ammonia (R00220, EC 4.3.1.17, 4.3.1.19). Catalysed by L-serine dehydratase: LVJ81_08875; threonine dehydratase: ilvA (LVJ81_05660).
- L-Serine <=> O-Phospho-L-serine. O-Phospho-L-serine + H2O <=> L-Serine + Orthophosphate (R00582, EC 3.1.3.3). Catalysed by phosphoserine phosphatase: serB (LVJ81_09660).
- O-Phospho-L-serine <=> 3-Phosphonooxypyruvate. O-Phospho-L-serine + 2-Oxoglutarate <=> 3-Phosphonooxypyruvate + L-Glutamate (R04173, EC 2.6.1.52). Catalysed by phosphoserine aminotransferase: serC (LVJ81_05385).
- L-Homocysteine <=> L-Methionine. 5-Methyltetrahydrofolate + L-Homocysteine <=> Tetrahydrofolate + L-Methionine (R00946, EC 2.1.1.13). Catalysed by 5-methyltetrahydrofolate--homocysteine methyltransferase: metH (LVJ81_12565).
- 2-(2'-Methylthio)ethylmalic acid <=> 3-(2'-Methylthio)ethylmalic acid (R08620, EC 4.2.1.170). Catalysed by 3-isopropylmalate/(R)-2-methylmalate dehydratase large subunit: leuC.
- L-Homocysteine <=> L-Methionine. 5-Methyltetrahydropteroyltri-L-glutamate + L-Homocysteine <=> Tetrahydropteroyltri-L-glutamate + L-Methionine (R04405, EC 2.1.1.14). Catalysed by 5-methyltetrahydropteroyltriglutamate--homocysteine methyltransferase: LVJ81_06920.
- D-Glycerate <=> 2-Phospho-D-glycerate. D-Glycerate + ATP <=> 2-Phospho-D-glycerate + ADP (R08572, EC 2.7.1.165). Catalysed by glycerate 2-kinase: LVJ81_07560.
- 2-Phospho-D-glycerate <=> Phosphoenolpyruvate. 2-Phospho-D-glycerate <=> Phosphoenolpyruvate + H2O (R00658, EC 4.2.1.11). Catalysed by enolase 1/2/3: eno (LVJ81_02540).
- 2-Phospho-D-glycerate <=> 3-Phospho-D-glycerate (R01518, EC 5.4.2.12). Catalysed by 2,3-bisphosphoglycerate-independent phosphoglycerate mutase: gpmI (LVJ81_05850).
- Ammonia <=> L-Glutamine. L-Glutamine + H2O <=> L-Glutamate + Ammonia (R00256, EC 6.3.5.5). Catalysed by carbamoyl-phosphate synthase large subunit: carB; carbamoyl-phosphate synthase small subunit: carA.
- L-Proline <=> (S)-1-Pyrroline-5-carboxylate. L-Proline + NAD+ <=> (S)-1-Pyrroline-5-carboxylate + NADH + H+ (R01248, EC 1.5.1.2). Catalysed by pyrroline-5-carboxylate reductase: proC (LVJ81_12600).
- L-Proline <=> (S)-1-Pyrroline-5-carboxylate. L-Proline + NADP+ <=> (S)-1-Pyrroline-5-carboxylate + NADPH + H+ (R01251, EC 1.5.1.2). Catalysed by pyrroline-5-carboxylate reductase: proC.
- L-Proline <=> (S)-1-Pyrroline-5-carboxylate. L-Proline + Quinone <=> (S)-1-Pyrroline-5-carboxylate + Hydroquinone (R01253, EC 1.5.5.2). Catalysed by RHH-type transcriptional regulator, proline utilization regulon repressor / proline dehydrogenase / delta 1-pyrroline-5-carboxylate dehydrogenase: putA (LVJ81_08040).
- Links D-Glyceraldehyde and D-Glycerate. D-Glyceraldehyde + NAD+ + H2O <=> D-Glycerate + NADH + H+ (R01752, EC 1.2.1.3). Catalysed by aldehyde dehydrogenase (NAD+): LVJ81_10540.
- CDP-diacylglycerol <=> Phosphatidylserine. CDP-diacylglycerol + L-Serine <=> CMP + Phosphatidylserine (R01800, EC 2.7.8.8). Catalysed by CDP-diacylglycerol---serine O-phosphatidyltransferase: pssA (LVJ81_10005).
- Phosphatidate <=> CDP-diacylglycerol. CTP + Phosphatidate <=> Diphosphate + CDP-diacylglycerol (R01799, EC 2.7.7.41). Catalysed by phosphatidate cytidylyltransferase: LVJ81_01420, LVJ81_11035.
- Phosphatidate <=> 1-Acyl-sn-glycerol 3-phosphate. Phosphatidate + CoA <=> 1-Acyl-sn-glycerol 3-phosphate + Acyl-CoA (R02241, EC 2.3.1.51). Catalysed by 1-acyl-sn-glycerol-3-phosphate acyltransferase: LVJ81_01180, LVJ81_02335.
- 1,2-Diacyl-sn-glycerol <=> Phosphatidate. ATP + 1,2-Diacyl-sn-glycerol <=> ADP + Phosphatidate (R02240, EC 2.7.1.107). Catalysed by diacylglycerol kinase (ATP): LVJ81_07530.
- ADP <=> ATP. ATP + NDP <=> ADP + Nucleoside triphosphate (R00331, EC 2.7.4.6). Catalysed by nucleoside-diphosphate kinase: ndk (LVJ81_02030).
- L-Glutamate 5-semialdehyde <=> L-Glutamyl 5-phosphate. L-Glutamate 5-semialdehyde + Orthophosphate + NADP+ <=> L-Glutamyl 5-phosphate + NADPH + H+ (R03313, EC 1.2.1.41). Catalysed by glutamate-5-semialdehyde dehydrogenase: LVJ81_10345.
- N-Acetyl-L-glutamate 5-semialdehyde <=> N-Acetyl-L-glutamate 5-phosphate. N-Acetyl-L-glutamate 5-semialdehyde + Orthophosphate + NADP+ <=> N-Acetyl-L-glutamate 5-phosphate + NADPH + H+ (R03443, EC 1.2.1.38). Catalysed by N-acetyl-gamma-glutamyl-phosphate reductase: argC (LVJ81_02725).
- S-Adenosylmethioninamine + Putrescine <=> Spermidine. S-Adenosylmethioninamine + Putrescine <=> 5'-Methylthioadenosine + Spermidine (R01920, EC 2.5.1.16). Catalysed by spermidine synthase: LVJ81_10595, LVJ81_11305.
- sn-Glycerol 3-phosphate <=> Glycerone phosphate. sn-Glycerol 3-phosphate + NAD+ <=> Glycerone phosphate + NADH + H+ (R00842, EC 1.1.1.94). Catalysed by glycerol-3-phosphate dehydrogenase (NAD(P)+): LVJ81_02770.
- sn-Glycerol 3-phosphate <=> Glycerone phosphate. sn-Glycerol 3-phosphate + NADP+ <=> Glycerone phosphate + NADPH + H+ (R00844, EC 1.1.1.94). Catalysed by glycerol-3-phosphate dehydrogenase (NAD(P)+): LVJ81_02770.
- sn-Glycerol 3-phosphate <=> Glycerone phosphate. sn-Glycerol 3-phosphate + FAD <=> Glycerone phosphate + FADH2 (R00848, EC 1.1.5.3). Catalysed by glycerol-3-phosphate dehydrogenase: LVJ81_10705.
- sn-Glycerol 3-phosphate <=> 1-Acyl-sn-glycerol 3-phosphate. Acyl phosphate + sn-Glycerol 3-phosphate <=> 1-Acyl-sn-glycerol 3-phosphate + Orthophosphate (R12241, EC 2.3.1.275). Catalysed by acyl phosphate:glycerol-3-phosphate acyltransferase: plsY (LVJ81_07515).
- D-Ribulose 5-phosphate <=> D-Xylulose 5-phosphate (R01529, EC 5.1.3.1). Catalysed by ribulose-phosphate 3-epimerase: rpe (LVJ81_08770).
- 2-Polyprenyl-6-methoxyphenol <=> 2-Polyprenyl-6-methoxy-1,4-benzoquinone. 2-Polyprenyl-6-methoxyphenol + Oxygen <=> 2-Polyprenyl-6-methoxy-1,4-benzoquinone + H2O (R08773, EC 1.14.13.-). Catalysed by 2-octaprenyl-6-methoxyphenol hydroxylase: LVJ81_03150.
- 2-Polyprenyl-6-methoxy-1,4-benzoquinone <=> 2-Polyprenyl-3-methyl-6-methoxy-1,4-benzoquinone. 2-Polyprenyl-6-methoxy-1,4-benzoquinone + S-Adenosyl-L-methionine <=> 2-Polyprenyl-3-methyl-6-methoxy-1,4-benzoquinone + S-Adenosyl-L-homocysteine (R08774). Catalysed by demethylmenaquinone methyltransferase / 2-methoxy-6-polyprenyl-1,4-benzoquinol methylase: ubiE.
- 2-Polyprenyl-3-methyl-6-methoxy-1,4-benzoquinone <=> 2-Polyprenyl-3-methyl-5-hydroxy-6-methoxy-1,4-benzoquinone. 2-Polyprenyl-3-methyl-6-methoxy-1,4-benzoquinone + Reduced acceptor + Oxygen <=> 2-Polyprenyl-3-methyl-5-hydroxy-6-methoxy-1,4-benzoquinone + Acceptor + H2O (R08775, EC 1.14.13.-). Catalysed by 3-demethoxyubiquinol 3-hydroxylase: coq7.
- D-Fructose 1,6-bisphosphate <=> Glycerone phosphate + D-Glyceraldehyde 3-phosphate (R01068, EC 4.1.2.13). Catalysed by fructose-bisphosphate aldolase, class II: fba (LVJ81_00395).
- D-Glyceraldehyde 3-phosphate <=> Glycerone phosphate (R01015, EC 5.3.1.1). Catalysed by triosephosphate isomerase (TIM): tpiA (LVJ81_00535).
- D-Glyceraldehyde 3-phosphate <=> 3-Phospho-D-glyceroyl phosphate. D-Glyceraldehyde 3-phosphate + Orthophosphate + NAD+ <=> 3-Phospho-D-glyceroyl phosphate + NADH + H+ (R01061, EC 1.2.1.12). Catalysed by glyceraldehyde 3-phosphate dehydrogenase (phosphorylating): gap (LVJ81_08645).
- D-Glyceraldehyde 3-phosphate + D-Fructose 6-phosphate <=> D-Erythrose 4-phosphate + D-Xylulose 5-phosphate. D-Fructose 6-phosphate + D-Glyceraldehyde 3-phosphate <=> D-Erythrose 4-phosphate + D-Xylulose 5-phosphate (R01067, EC 2.2.1.1). Catalysed by transketolase: tkt (LVJ81_09575).
- D-Glyceraldehyde 3-phosphate + Sedoheptulose 7-phosphate <=> D-Xylulose 5-phosphate + D-Ribose 5-phosphate. Sedoheptulose 7-phosphate + D-Glyceraldehyde 3-phosphate <=> D-Ribose 5-phosphate + D-Xylulose 5-phosphate (R01641, EC 2.2.1.1). Catalysed by transketolase: tkt.
- D-Ribose 5-phosphate <=> 5-Phospho-alpha-D-ribose 1-diphosphate. ATP + D-Ribose 5-phosphate <=> AMP + 5-Phospho-alpha-D-ribose 1-diphosphate (R01049, EC 2.7.6.1). Catalysed by ribose-phosphate pyrophosphokinase: LVJ81_01215.
- D-Ribose 5-phosphate <=> D-Ribulose 5-phosphate (R01056, EC 5.3.1.6). Catalysed by ribose 5-phosphate isomerase A: rpiA (LVJ81_02100).
- D-Glyceraldehyde 3-phosphate + Sedoheptulose 7-phosphate <=> D-Erythrose 4-phosphate + D-Fructose 6-phosphate. Sedoheptulose 7-phosphate + D-Glyceraldehyde 3-phosphate <=> D-Erythrose 4-phosphate + D-Fructose 6-phosphate (R08575, EC 2.2.1.2). Catalysed by transaldolase: tal (LVJ81_01705).
- D-Fructose 6-phosphate <=> D-Fructose 1,6-bisphosphate. D-Fructose 1,6-bisphosphate + H2O <=> D-Fructose 6-phosphate + Orthophosphate (R00762, EC 3.1.3.11). Catalysed by fructose-1,6-bisphosphatase I: LVJ81_03205.
- L-2-Aminoadipate <=> 2-Oxoadipate. L-2-Aminoadipate + 2-Oxoglutarate <=> 2-Oxoadipate + L-Glutamate (R01939, EC 2.6.1.39). Catalysed by 2-aminoadipate transaminase: LVJ81_03675.
- 2-Oxoadipate <=> Glutaryl-CoA. 2-Oxoadipate + CoA + NAD+ <=> Glutaryl-CoA + CO2 + NADH + H+ (R01933, EC 1.2.1.-). Catalysed by dihydrolipoyl dehydrogenase: LVJ81_01170, lpdA; 2-oxoglutarate dehydrogenase E2 component (dihydrolipoamide succinyltransferase): odhB.
- Glutaryl-CoA <=> Crotonoyl-CoA. Glutaryl-CoA + Electron-transferring flavoprotein <=> Crotonoyl-CoA + Reduced electron-transferring flavoprotein + CO2 (R02488, EC 1.3.8.6). Catalysed by glutaryl-CoA dehydrogenase: LVJ81_04270.
- Indole <=> L-Tryptophan. L-Serine + Indole <=> L-Tryptophan + H2O (R00674, EC 4.2.1.20). Catalysed by tryptophan synthase alpha chain: trpA; tryptophan synthase beta chain: trpB.
- S-Adenosyl-L-methionine <=> S-Adenosylmethioninamine. S-Adenosyl-L-methionine + H+ <=> S-Adenosylmethioninamine + CO2 (R00178, EC 4.1.1.50). Catalysed by S-adenosylmethionine decarboxylase: speD (LVJ81_11280).
- L-Arginine <=> Agmatine. L-Arginine <=> Agmatine + CO2 (R00566, EC 4.1.1.19). Catalysed by arginine decarboxylase: LVJ81_07950, speA (LVJ81_12555).
- Agmatine <=> Putrescine. Agmatine + H2O <=> Putrescine + Urea (R01157, EC 3.5.3.11). Catalysed by agmatinase: speB (LVJ81_08200).
- Prephenate <=> 3-(4-Hydroxyphenyl)pyruvate. Prephenate + NAD+ <=> 3-(4-Hydroxyphenyl)pyruvate + CO2 + NADH + H+ (R01728, EC 1.3.1.12). Catalysed by prephenate dehydrogenase: LVJ81_04160.
- Isocitrate <=> Oxalosuccinate. Isocitrate + NADP+ <=> Oxalosuccinate + NADPH + H+ (R01899, EC 1.1.1.42). Catalysed by isocitrate dehydrogenase: LVJ81_05330.
- Oxalosuccinate <=> 2-Oxoglutarate. Oxalosuccinate <=> 2-Oxoglutarate + CO2 (R00268, EC 1.1.1.42). Catalysed by isocitrate dehydrogenase: LVJ81_05330.
- (S)-Malate <=> Fumarate. (S)-Malate <=> Fumarate + H2O (R01082, EC 4.2.1.2). Catalysed by fumarate hydratase, class I: LVJ81_04305; fumarate hydratase, class II: fumC (LVJ81_04110).
- D-Glucose 1-phosphate <=> alpha-D-Glucose 6-phosphate (R00959, EC 5.4.2.2). Catalysed by phosphomannomutase / phosphoglucomutase: LVJ81_08905.
- alpha-D-Glucose 6-phosphate <=> beta-D-Glucose 6-phosphate (R02739, EC 5.3.1.9). Catalysed by glucose-6-phosphate isomerase: pgi (LVJ81_10130).
- alpha-D-Glucose 6-phosphate <=> beta-D-Fructose 6-phosphate (R02740, EC 5.3.1.9). Catalysed by glucose-6-phosphate isomerase: pgi.
- alpha-D-Glucose 6-phosphate <=> D-Fructose 6-phosphate (R13199, EC 5.3.1.9). Catalysed by glucose-6-phosphate isomerase: pgi.
- D-Glucose 1-phosphate <=> D-Glucose 6-phosphate (R08639, EC 5.4.2.2). Catalysed by phosphomannomutase / phosphoglucomutase: LVJ81_08905.
- D-Glucose 6-phosphate <=> D-Fructose 6-phosphate (R00771, EC 5.3.1.9). Catalysed by glucose-6-phosphate isomerase: pgi.
- 1D-myo-Inositol 3-phosphate <=> myo-Inositol. 1D-myo-Inositol 3-phosphate + H2O <=> myo-Inositol + Orthophosphate (R01187, EC 3.1.3.25). Catalysed by myo-inositol-1(or 4)-monophosphatase: LVJ81_09890, LVJ81_12715.
- L-Homoserine <=> O-Succinyl-L-homoserine. Succinyl-CoA + L-Homoserine <=> CoA + O-Succinyl-L-homoserine (R01777, EC 2.3.1.46). Catalysed by homoserine O-acetyltransferase/O-succinyltransferase: LVJ81_05510.
- O-Succinyl-L-homoserine <=> Succinate + L-Cystathionine. O-Succinyl-L-homoserine + L-Cysteine <=> L-Cystathionine + Succinate (R03260, EC 2.5.1.48). Catalysed by cystathionine gamma-synthase: LVJ81_03700.
- Succinate <=> Succinyl-CoA. ATP + Succinate + CoA <=> ADP + Orthophosphate + Succinyl-CoA (R00405, EC 6.2.1.5). Catalysed by succinyl-CoA synthetase alpha subunit: sucD (LVJ81_01345); succinyl-CoA synthetase beta subunit: sucC (LVJ81_01340).
- Succinate <=> Fumarate. Quinone + Succinate <=> Hydroquinone + Fumarate (R02164, EC 1.3.5.1). Catalysed by succinate dehydrogenase flavoprotein subunit: sdhA (LVJ81_01300); succinate dehydrogenase iron-sulfur subunit: LVJ81_01305; succinate dehydrogenase cytochrome b subunit: sdhC (LVJ81_01290); succinate dehydrogenase membrane anchor subunit: sdhD (LVJ81_01295).
- Succinate <=> Succinyl-CoA. Succinyl-CoA + Acetate <=> Acetyl-CoA + Succinate (R10343, EC 2.8.3.18). Catalysed by succinyl-CoA:acetate CoA-transferase: LVJ81_08095.
- L-Threonine <=> Glycine. L-Threonine <=> Glycine + Acetaldehyde (R00751, EC 4.1.2.48). Catalysed by threonine aldolase: LVJ81_12365.
- L-Threonine <=> 2-Oxobutanoate. L-Threonine <=> 2-Oxobutanoate + Ammonia (R00996, EC 4.3.1.19). Catalysed by threonine dehydratase: ilvA.
- Fe-coproporphyrin III <=> Coproporphyrin III. Fe-coproporphyrin III + 2 H+ <=> Coproporphyrin III + Fe2+ (R11329, EC 4.99.1.9). Catalysed by protoporphyrin/coproporphyrin ferrochelatase: hemH.
- Aminofructose 6-phosphate <=> Iminoerythrose 4-phosphate. Aminofructose 6-phosphate + D-Ribose 5-phosphate <=> Iminoerythrose 4-phosphate + Sedoheptulose 7-phosphate (R06590, EC 2.2.1.1). Catalysed by transketolase: tkt.
- AMP <=> ADP. ATP + AMP <=> 2 ADP (R00127, EC 2.7.4.3). Catalysed by adenylate kinase: adk (LVJ81_06690).
- IMP <=> 1-(5'-Phosphoribosyl)-5-formamido-4-imidazolecarboxamide. IMP + H2O <=> 1-(5'-Phosphoribosyl)-5-formamido-4-imidazolecarboxamide (R01127, EC 3.5.4.10). Catalysed by phosphoribosylaminoimidazolecarboxamide formyltransferase / IMP cyclohydrolase: purH (LVJ81_02465).
- IMP <=> Xanthosine 5'-phosphate. IMP + NAD+ + H2O <=> Xanthosine 5'-phosphate + NADH + H+ (R01130, EC 1.1.1.205). Catalysed by IMP dehydrogenase: guaB (LVJ81_03080).
- Xanthosine 5'-phosphate <=> Xanthine. Xanthosine 5'-phosphate + Diphosphate <=> Xanthine + 5-Phospho-alpha-D-ribose 1-diphosphate (R02142, EC 2.4.2.22, 2.4.2.8). Catalysed by hypoxanthine phosphoribosyltransferase: LVJ81_11955; xanthine phosphoribosyltransferase: LVJ81_03545.
- Xanthosine 5'-phosphate <=> Xanthosine. Xanthosine 5'-phosphate + H2O <=> Xanthosine + Orthophosphate (R02719, EC 3.1.3.5). Catalysed by 5'/3'-nucleotidase: surE (LVJ81_09625).
- L-Asparagine <=> L-Aspartate. L-Asparagine + H2O <=> L-Aspartate + Ammonia (R00485, EC 3.5.1.1). Catalysed by L-asparaginase: LVJ81_09225.
- Sulfate <=> Adenylyl sulfate. ATP + Sulfate <=> Diphosphate + Adenylyl sulfate (R00529, EC 2.7.7.4). Catalysed by sulfate adenylyltransferase subunit 1: LVJ81_00920; sulfate adenylyltransferase subunit 2: cysD (LVJ81_00915).
- N-Acetylornithine <=> L-Ornithine. N-Acetylornithine + H2O <=> Acetate + L-Ornithine (R00669, EC 3.5.1.16). Catalysed by acetylornithine deacetylase: argE (LVJ81_12640).
- Ethanol <=> Acetaldehyde. Ethanol + NAD+ <=> Acetaldehyde + NADH + H+ (R00754, EC 1.1.1.1). Catalysed by S-(hydroxymethyl)glutathione dehydrogenase / alcohol dehydrogenase: LVJ81_04570.
- 5-Phosphoribosylamine <=> 5-Phospho-alpha-D-ribose 1-diphosphate. 5-Phosphoribosylamine + Diphosphate + L-Glutamate <=> L-Glutamine + 5-Phospho-alpha-D-ribose 1-diphosphate + H2O (R01072, EC 2.4.2.14). Catalysed by amidophosphoribosyltransferase: purF (LVJ81_03435).
- Apo-[acyl-carrier protein] <=> Acyl-carrier protein. CoA + Apo-[acyl-carrier protein] <=> Adenosine 3',5'-bisphosphate + Acyl-carrier protein (R01625, EC 2.7.8.7). Catalysed by holo-[acyl-carrier protein] synthase: acpS (LVJ81_10815).
- N-Acetylornithine <=> N-Acetyl-L-glutamate 5-semialdehyde. N-Acetylornithine + 2-Oxoglutarate <=> N-Acetyl-L-glutamate 5-semialdehyde + L-Glutamate (R02283, EC 2.6.1.11). Catalysed by acetylornithine/N-succinyldiaminopimelate aminotransferase: LVJ81_01960.
- (R,R)-Butane-2,3-diol <=> (R)-Acetoin. (R,R)-Butane-2,3-diol + NAD+ <=> (R)-Acetoin + NADH + H+ (R02946, EC 1.1.1.4). Catalysed by (R,R)-butanediol dehydrogenase / meso-butanediol dehydrogenase / diacetyl reductase: LVJ81_10880.
- 5-Phosphoribosylamine <=> 5'-Phosphoribosylglycinamide. ATP + 5-Phosphoribosylamine + Glycine <=> ADP + Orthophosphate + 5'-Phosphoribosylglycinamide (R04144, EC 6.3.4.13). Catalysed by phosphoribosylamine---glycine ligase: purD (LVJ81_12670).
- 5'-Phosphoribosylglycinamide <=> 5'-Phosphoribosyl-N-formylglycinamide. 10-Formyltetrahydrofolate + 5'-Phosphoribosylglycinamide <=> Tetrahydrofolate + 5'-Phosphoribosyl-N-formylglycinamide (R04325, EC 2.1.2.2). Catalysed by phosphoribosylglycinamide formyltransferase 1: purN (LVJ81_10365).
- 5'-Phosphoribosyl-N-formylglycinamide <=> 2-(Formamido)-N1-(5'-phosphoribosyl)acetamidine. ATP + 5'-Phosphoribosyl-N-formylglycinamide + L-Glutamine + H2O <=> ADP + Orthophosphate + 2-(Formamido)-N1-(5'-phosphoribosyl)acetamidine + L-Glutamate (R04463, EC 6.3.5.3). Catalysed by phosphoribosylformylglycinamidine synthase: purL (LVJ81_04560).
- 2-(Formamido)-N1-(5'-phosphoribosyl)acetamidine <=> Aminoimidazole ribotide. ATP + 2-(Formamido)-N1-(5'-phosphoribosyl)acetamidine <=> ADP + Orthophosphate + Aminoimidazole ribotide (R04208, EC 6.3.3.1). Catalysed by phosphoribosylformylglycinamidine cyclo-ligase: purM (LVJ81_04325).
- Aminoimidazole ribotide <=> 5-Carboxyamino-1-(5-phospho-D-ribosyl)imidazole. ATP + Aminoimidazole ribotide + HCO3- <=> ADP + Orthophosphate + 5-Carboxyamino-1-(5-phospho-D-ribosyl)imidazole (R07404, EC 6.3.4.18). Catalysed by 5-(carboxyamino)imidazole ribonucleotide synthase: LVJ81_09495.
- 5-Carboxyamino-1-(5-phospho-D-ribosyl)imidazole <=> 1-(5-Phospho-D-ribosyl)-5-amino-4-imidazolecarboxylate (R07405, EC 5.4.99.18). Catalysed by 5-(carboxyamino)imidazole ribonucleotide mutase: purE (LVJ81_09490).
- 1-(5-Phospho-D-ribosyl)-5-amino-4-imidazolecarboxylate <=> 1-(5'-Phosphoribosyl)-5-amino-4-(N-succinocarboxamide)-imidazole. ATP + 1-(5-Phospho-D-ribosyl)-5-amino-4-imidazolecarboxylate + L-Aspartate <=> ADP + Orthophosphate + 1-(5'-Phosphoribosyl)-5-amino-4-(N-succinocarboxamide)-imidazole (R04591, EC 6.3.2.6). Catalysed by phosphoribosylaminoimidazole-succinocarboxamide synthase: LVJ81_07980.
- 1-(5'-Phosphoribosyl)-5-amino-4-(N-succinocarboxamide)-imidazole <=> 1-(5'-Phosphoribosyl)-5-amino-4-imidazolecarboxamide. 1-(5'-Phosphoribosyl)-5-amino-4-(N-succinocarboxamide)-imidazole <=> Fumarate + 1-(5'-Phosphoribosyl)-5-amino-4-imidazolecarboxamide (R04559, EC 4.3.2.2). Catalysed by adenylosuccinate lyase: purB (LVJ81_00040).
- 1-(5'-Phosphoribosyl)-5-amino-4-imidazolecarboxamide <=> 1-(5'-Phosphoribosyl)-5-formamido-4-imidazolecarboxamide. 10-Formyltetrahydrofolate + 1-(5'-Phosphoribosyl)-5-amino-4-imidazolecarboxamide <=> Tetrahydrofolate + 1-(5'-Phosphoribosyl)-5-formamido-4-imidazolecarboxamide (R04560, EC 2.1.2.3). Catalysed by phosphoribosylaminoimidazolecarboxamide formyltransferase / IMP cyclohydrolase: purH.
- 2-Octaprenyl-6-methoxy-1,4-benzoquinone <=> 2-Octaprenyl-3-methyl-6-methoxy-1,4-benzoquinone. 2-Octaprenyl-6-methoxy-1,4-benzoquinone + S-Adenosyl-L-methionine <=> 2-Octaprenyl-3-methyl-6-methoxy-1,4-benzoquinone + S-Adenosyl-L-homocysteine (R04990). Catalysed by demethylmenaquinone methyltransferase / 2-methoxy-6-polyprenyl-1,4-benzoquinol methylase: ubiE.
- 2-Octaprenyl-3-methyl-5-hydroxy-6-methoxy-1,4-benzoquinone <=> Ubiquinone-8. 2-Octaprenyl-3-methyl-5-hydroxy-6-methoxy-1,4-benzoquinone + S-Adenosyl-L-methionine <=> Ubiquinone-8 + S-Adenosyl-L-homocysteine (R05614, EC 2.1.1.64). Catalysed by 2-polyprenyl-6-hydroxyphenyl methylase / 3-demethylubiquinone-9 3-methyltransferase: ubiG.
- meso-2,3-Butanediol <=> (S)-Acetoin. meso-2,3-Butanediol + NAD+ <=> (S)-Acetoin + NADH + H+ (R10504, EC 1.1.1.-). Catalysed by (R,R)-butanediol dehydrogenase / meso-butanediol dehydrogenase / diacetyl reductase: LVJ81_10880.
- UDP-glucose <=> D-Glucose 1-phosphate. UTP + D-Glucose 1-phosphate <=> Diphosphate + UDP-glucose (R00289, EC 2.7.7.9). Catalysed by UTP--glucose-1-phosphate uridylyltransferase: galU (LVJ81_00485).
- Prephytoene diphosphate <=> all-trans-Phytoene + Diphosphate (R07270, EC 2.5.1.32). Catalysed by 15-cis-phytoene synthase: hpnD.
- Enzyme N6-(dihydrolipoyl)lysine + NAD+ <=> Enzyme N6-(lipoyl)lysine + NADH + H+ (R07618, EC 1.8.1.4). Catalysed by dihydrolipoyl dehydrogenase: LVJ81_01170, lpdA.

Other genes on the map:
- plsX (LVJ81_03330): phosphate acyltransferase PlsX [K03621; EC 2.3.1.274]
- aguB (LVJ81_03655): N-carbamoylputrescine amidase [K12251; EC 3.5.1.53]

Name of this pathway: Biosynthesis of secondary metabolites - Vitreoscilla stercoraria
KEGG pathway vst01110

Modules complete in this genome:
- Cysteine biosynthesis, serine => cysteine (M00021)
- Shikimate pathway, phosphoenolpyruvate + erythrose-4P => chorismate (M00022)
- Tryptophan biosynthesis, chorismate => tryptophan (M00023)
- Phenylalanine biosynthesis, chorismate => phenylpyruvate => phenylalanine (M00024)
- Glyoxylate cycle (M00012)
- Ubiquinone biosynthesis, prokaryotes, chorismate (+ polyprenyl-PP) => ubiquinol (M00117)
- Threonine biosynthesis, aspartate => homoserine => threonine (M00018)
- Heme biosynthesis, plants and bacteria, glutamate => heme (M00121)
- Leucine biosynthesis, 2-oxoisovalerate => 2-oxoisocaproate (M00432)
- Siroheme biosynthesis, glutamyl-tRNA => siroheme (M00846)
- dTDP-L-Rha biosynthesis, Glc-1P => dTDP-L-Rha (M00793)

Related pathways:
- Glycolysis / Gluconeogenesis; Citrate cycle (TCA cycle); Pentose phosphate pathway; Ubiquinone and other terpenoid-quinone biosynthesis; Arginine biosynthesis; Purine metabolism; Alanine, aspartate and glutamate metabolism; Glycine, serine and threonine metabolism; Monobactam biosynthesis; Cysteine and methionine metabolism; Valine, leucine and isoleucine degradation; Valine, leucine and isoleucine biosynthesis; Lysine biosynthesis; Carbapenem biosynthesis; Histidine metabolism; Tryptophan metabolism; Phenylalanine, tyrosine and tryptophan biosynthesis; Novobiocin biosynthesis; Phosphonate and phosphinate metabolism; Cyanoamino acid metabolism; Starch and sucrose metabolism; Streptomycin biosynthesis; Polyketide sugar unit biosynthesis; Acarbose and validamycin biosynthesis; Glycerophospholipid metabolism; alpha-Linolenic acid metabolism; Glyoxylate and dicarboxylate metabolism; Butanoate metabolism; Riboflavin metabolism; Pantothenate and CoA biosynthesis; Porphyrin metabolism; Terpenoid backbone biosynthesis; Carotenoid biosynthesis; Biosynthesis of various alkaloids; Biosynthesis of various plant secondary metabolites; Biosynthesis of vancomycin group antibiotics
